One subsystem of ecModel_batch (SysBioChalmers/EnzymeConstrained_humanModels), a genome-scale metabolic model of Homo sapiens: 1094 reactions and 11 genes (part 5 of 7).

638. (reversible) (No1)
   0.0095785 prot_O60488 [extracellular] + pmet_HMR_2978_REV [endoplasmic reticulum] → (15Z)-tetracosenoyl-CoA [endoplasmic reticulum] + AMP [endoplasmic reticulum] + PPi [endoplasmic reticulum]
   Genes: ACSL4

639. (reversible) (No2)
   0.0095785 prot_Q96GR2 [extracellular] + pmet_HMR_2978_REV [endoplasmic reticulum] → (15Z)-tetracosenoyl-CoA [endoplasmic reticulum] + AMP [endoplasmic reticulum] + PPi [endoplasmic reticulum]
   Genes: ACSBG1

640. (reversible) (No3)
   0.0095785 prot_O95573 [extracellular] + pmet_HMR_2978_REV [endoplasmic reticulum] → (15Z)-tetracosenoyl-CoA [endoplasmic reticulum] + AMP [endoplasmic reticulum] + PPi [endoplasmic reticulum]
   Genes: ACSL3

641. (reversible) (No4)
   0.0095785 prot_Q5FVE4 [extracellular] + pmet_HMR_2978_REV [endoplasmic reticulum] → (15Z)-tetracosenoyl-CoA [endoplasmic reticulum] + AMP [endoplasmic reticulum] + PPi [endoplasmic reticulum]
   Genes: ACSBG2

642. (reversible) (No5)
   0.0095785 prot_O14975 [extracellular] + pmet_HMR_2978_REV [endoplasmic reticulum] → (15Z)-tetracosenoyl-CoA [endoplasmic reticulum] + AMP [endoplasmic reticulum] + PPi [endoplasmic reticulum]
   Genes: SLC27A2

643. (reversible) (No6)
   0.0095785 prot_P33121 [extracellular] + pmet_HMR_2978_REV [endoplasmic reticulum] → (15Z)-tetracosenoyl-CoA [endoplasmic reticulum] + AMP [endoplasmic reticulum] + PPi [endoplasmic reticulum]
   Genes: ACSL1

644. (reversible) (No7)
   0.0095785 prot_Q9UKU0 [extracellular] + pmet_HMR_2978_REV [endoplasmic reticulum] → (15Z)-tetracosenoyl-CoA [endoplasmic reticulum] + AMP [endoplasmic reticulum] + PPi [endoplasmic reticulum]
   Genes: ACSL6

645. (reversible) (No8)
   0.0095785 prot_Q9ULC5 [extracellular] + pmet_HMR_2978_REV [endoplasmic reticulum] → (15Z)-tetracosenoyl-CoA [endoplasmic reticulum] + AMP [endoplasmic reticulum] + PPi [endoplasmic reticulum]
   Genes: ACSL5

646. (reversible) (No9)
   0.0095785 prot_A0A087WXM9 [extracellular] + pmet_HMR_2978_REV [endoplasmic reticulum] → (15Z)-tetracosenoyl-CoA [endoplasmic reticulum] + AMP [endoplasmic reticulum] + PPi [endoplasmic reticulum]
   Genes: MEIKIN

647. (No2)
   0.00023148 prot_Q96GR2 [extracellular] + pmet_HMR_2978 [endoplasmic reticulum] → ATP [endoplasmic reticulum] + CoA [endoplasmic reticulum] + nervonic acid [endoplasmic reticulum]
   Genes: ACSBG1

648. (No3)
   0.00023148 prot_O95573 [extracellular] + pmet_HMR_2978 [endoplasmic reticulum] → ATP [endoplasmic reticulum] + CoA [endoplasmic reticulum] + nervonic acid [endoplasmic reticulum]
   Genes: ACSL3

649. (No4)
   0.00023148 prot_Q5FVE4 [extracellular] + pmet_HMR_2978 [endoplasmic reticulum] → ATP [endoplasmic reticulum] + CoA [endoplasmic reticulum] + nervonic acid [endoplasmic reticulum]
   Genes: ACSBG2

650. (No5)
   0.00023148 prot_O14975 [extracellular] + pmet_HMR_2978 [endoplasmic reticulum] → ATP [endoplasmic reticulum] + CoA [endoplasmic reticulum] + nervonic acid [endoplasmic reticulum]
   Genes: SLC27A2

651. (No6)
   0.00023148 prot_P33121 [extracellular] + pmet_HMR_2978 [endoplasmic reticulum] → ATP [endoplasmic reticulum] + CoA [endoplasmic reticulum] + nervonic acid [endoplasmic reticulum]
   Genes: ACSL1

652. (No7)
   0.00023148 prot_Q9UKU0 [extracellular] + pmet_HMR_2978 [endoplasmic reticulum] → ATP [endoplasmic reticulum] + CoA [endoplasmic reticulum] + nervonic acid [endoplasmic reticulum]
   Genes: ACSL6

653. (No8)
   0.00023148 prot_Q9ULC5 [extracellular] + pmet_HMR_2978 [endoplasmic reticulum] → ATP [endoplasmic reticulum] + CoA [endoplasmic reticulum] + nervonic acid [endoplasmic reticulum]
   Genes: ACSL5

654. (No9)
   0.00023148 prot_A0A087WXM9 [extracellular] + pmet_HMR_2978 [endoplasmic reticulum] → ATP [endoplasmic reticulum] + CoA [endoplasmic reticulum] + nervonic acid [endoplasmic reticulum]
   Genes: MEIKIN

655. (arm)
   AMP + hexacosanoyl-CoA + PPi → pmet_HMR_2979  (endoplasmic reticulum)
   Genes: ACSL4 or ACSBG1 or ACSL3 or ACSBG2 or SLC27A2 or ACSL1 or ACSL6 or ACSL5 or MEIKIN

656. (No1)
   0.00023148 prot_O60488 [extracellular] + pmet_HMR_2979 [endoplasmic reticulum] → ATP [endoplasmic reticulum] + cerotic acid [endoplasmic reticulum] + CoA [endoplasmic reticulum]
   Genes: ACSL4

657. (reversible) (arm)
   ATP + cerotic acid + CoA → pmet_HMR_2979_REV  (endoplasmic reticulum)
   Genes: ACSL4 or ACSBG1 or ACSL3 or ACSBG2 or SLC27A2 or ACSL1 or ACSL6 or ACSL5 or MEIKIN

658. (reversible) (No1)
   0.0095785 prot_O60488 [extracellular] + pmet_HMR_2979_REV [endoplasmic reticulum] → AMP [endoplasmic reticulum] + hexacosanoyl-CoA [endoplasmic reticulum] + PPi [endoplasmic reticulum]
   Genes: ACSL4

659. (reversible) (No2)
   0.0095785 prot_Q96GR2 [extracellular] + pmet_HMR_2979_REV [endoplasmic reticulum] → AMP [endoplasmic reticulum] + hexacosanoyl-CoA [endoplasmic reticulum] + PPi [endoplasmic reticulum]
   Genes: ACSBG1

660. (reversible) (No3)
   0.0095785 prot_O95573 [extracellular] + pmet_HMR_2979_REV [endoplasmic reticulum] → AMP [endoplasmic reticulum] + hexacosanoyl-CoA [endoplasmic reticulum] + PPi [endoplasmic reticulum]
   Genes: ACSL3

661. (reversible) (No4)
   0.0095785 prot_Q5FVE4 [extracellular] + pmet_HMR_2979_REV [endoplasmic reticulum] → AMP [endoplasmic reticulum] + hexacosanoyl-CoA [endoplasmic reticulum] + PPi [endoplasmic reticulum]
   Genes: ACSBG2

662. (reversible) (No5)
   0.0095785 prot_O14975 [extracellular] + pmet_HMR_2979_REV [endoplasmic reticulum] → AMP [endoplasmic reticulum] + hexacosanoyl-CoA [endoplasmic reticulum] + PPi [endoplasmic reticulum]
   Genes: SLC27A2

663. (reversible) (No6)
   0.0095785 prot_P33121 [extracellular] + pmet_HMR_2979_REV [endoplasmic reticulum] → AMP [endoplasmic reticulum] + hexacosanoyl-CoA [endoplasmic reticulum] + PPi [endoplasmic reticulum]
   Genes: ACSL1

664. (reversible) (No7)
   0.0095785 prot_Q9UKU0 [extracellular] + pmet_HMR_2979_REV [endoplasmic reticulum] → AMP [endoplasmic reticulum] + hexacosanoyl-CoA [endoplasmic reticulum] + PPi [endoplasmic reticulum]
   Genes: ACSL6

665. (reversible) (No8)
   0.0095785 prot_Q9ULC5 [extracellular] + pmet_HMR_2979_REV [endoplasmic reticulum] → AMP [endoplasmic reticulum] + hexacosanoyl-CoA [endoplasmic reticulum] + PPi [endoplasmic reticulum]
   Genes: ACSL5

666. (reversible) (No9)
   0.0095785 prot_A0A087WXM9 [extracellular] + pmet_HMR_2979_REV [endoplasmic reticulum] → AMP [endoplasmic reticulum] + hexacosanoyl-CoA [endoplasmic reticulum] + PPi [endoplasmic reticulum]
   Genes: MEIKIN

667. (No2)
   0.00023148 prot_Q96GR2 [extracellular] + pmet_HMR_2979 [endoplasmic reticulum] → ATP [endoplasmic reticulum] + cerotic acid [endoplasmic reticulum] + CoA [endoplasmic reticulum]
   Genes: ACSBG1

668. (No3)
   0.00023148 prot_O95573 [extracellular] + pmet_HMR_2979 [endoplasmic reticulum] → ATP [endoplasmic reticulum] + cerotic acid [endoplasmic reticulum] + CoA [endoplasmic reticulum]
   Genes: ACSL3

669. (No4)
   0.00023148 prot_Q5FVE4 [extracellular] + pmet_HMR_2979 [endoplasmic reticulum] → ATP [endoplasmic reticulum] + cerotic acid [endoplasmic reticulum] + CoA [endoplasmic reticulum]
   Genes: ACSBG2

670. (No5)
   0.00023148 prot_O14975 [extracellular] + pmet_HMR_2979 [endoplasmic reticulum] → ATP [endoplasmic reticulum] + cerotic acid [endoplasmic reticulum] + CoA [endoplasmic reticulum]
   Genes: SLC27A2

671. (No6)
   0.00023148 prot_P33121 [extracellular] + pmet_HMR_2979 [endoplasmic reticulum] → ATP [endoplasmic reticulum] + cerotic acid [endoplasmic reticulum] + CoA [endoplasmic reticulum]
   Genes: ACSL1

672. (No7)
   0.00023148 prot_Q9UKU0 [extracellular] + pmet_HMR_2979 [endoplasmic reticulum] → ATP [endoplasmic reticulum] + cerotic acid [endoplasmic reticulum] + CoA [endoplasmic reticulum]
   Genes: ACSL6

673. (No8)
   0.00023148 prot_Q9ULC5 [extracellular] + pmet_HMR_2979 [endoplasmic reticulum] → ATP [endoplasmic reticulum] + cerotic acid [endoplasmic reticulum] + CoA [endoplasmic reticulum]
   Genes: ACSL5

674. (No9)
   0.00023148 prot_A0A087WXM9 [extracellular] + pmet_HMR_2979 [endoplasmic reticulum] → ATP [endoplasmic reticulum] + cerotic acid [endoplasmic reticulum] + CoA [endoplasmic reticulum]
   Genes: MEIKIN

675. (arm)
   AMP + hexacosenoyl-CoA + PPi → pmet_HMR_2980  (endoplasmic reticulum)
   Genes: ACSL4 or ACSBG1 or ACSL3 or ACSBG2 or SLC27A2 or ACSL1 or ACSL6 or ACSL5 or MEIKIN

676. (No1)
   0.00023148 prot_O60488 [extracellular] + pmet_HMR_2980 [endoplasmic reticulum] → ATP [endoplasmic reticulum] + CoA [endoplasmic reticulum] + ximenic acid [endoplasmic reticulum]
   Genes: ACSL4

677. (reversible) (arm)
   ATP + CoA + ximenic acid → pmet_HMR_2980_REV  (endoplasmic reticulum)
   Genes: ACSL4 or ACSBG1 or ACSL3 or ACSBG2 or SLC27A2 or ACSL1 or ACSL6 or ACSL5 or MEIKIN

678. (reversible) (No1)
   0.0095785 prot_O60488 [extracellular] + pmet_HMR_2980_REV [endoplasmic reticulum] → AMP [endoplasmic reticulum] + hexacosenoyl-CoA [endoplasmic reticulum] + PPi [endoplasmic reticulum]
   Genes: ACSL4

679. (reversible) (No2)
   0.0095785 prot_Q96GR2 [extracellular] + pmet_HMR_2980_REV [endoplasmic reticulum] → AMP [endoplasmic reticulum] + hexacosenoyl-CoA [endoplasmic reticulum] + PPi [endoplasmic reticulum]
   Genes: ACSBG1

680. (reversible) (No3)
   0.0095785 prot_O95573 [extracellular] + pmet_HMR_2980_REV [endoplasmic reticulum] → AMP [endoplasmic reticulum] + hexacosenoyl-CoA [endoplasmic reticulum] + PPi [endoplasmic reticulum]
   Genes: ACSL3

681. (reversible) (No4)
   0.0095785 prot_Q5FVE4 [extracellular] + pmet_HMR_2980_REV [endoplasmic reticulum] → AMP [endoplasmic reticulum] + hexacosenoyl-CoA [endoplasmic reticulum] + PPi [endoplasmic reticulum]
   Genes: ACSBG2

682. (reversible) (No5)
   0.0095785 prot_O14975 [extracellular] + pmet_HMR_2980_REV [endoplasmic reticulum] → AMP [endoplasmic reticulum] + hexacosenoyl-CoA [endoplasmic reticulum] + PPi [endoplasmic reticulum]
   Genes: SLC27A2

683. (reversible) (No6)
   0.0095785 prot_P33121 [extracellular] + pmet_HMR_2980_REV [endoplasmic reticulum] → AMP [endoplasmic reticulum] + hexacosenoyl-CoA [endoplasmic reticulum] + PPi [endoplasmic reticulum]
   Genes: ACSL1

684. (reversible) (No7)
   0.0095785 prot_Q9UKU0 [extracellular] + pmet_HMR_2980_REV [endoplasmic reticulum] → AMP [endoplasmic reticulum] + hexacosenoyl-CoA [endoplasmic reticulum] + PPi [endoplasmic reticulum]
   Genes: ACSL6

685. (reversible) (No8)
   0.0095785 prot_Q9ULC5 [extracellular] + pmet_HMR_2980_REV [endoplasmic reticulum] → AMP [endoplasmic reticulum] + hexacosenoyl-CoA [endoplasmic reticulum] + PPi [endoplasmic reticulum]
   Genes: ACSL5

686. (reversible) (No9)
   0.0095785 prot_A0A087WXM9 [extracellular] + pmet_HMR_2980_REV [endoplasmic reticulum] → AMP [endoplasmic reticulum] + hexacosenoyl-CoA [endoplasmic reticulum] + PPi [endoplasmic reticulum]
   Genes: MEIKIN

687. (No2)
   0.00023148 prot_Q96GR2 [extracellular] + pmet_HMR_2980 [endoplasmic reticulum] → ATP [endoplasmic reticulum] + CoA [endoplasmic reticulum] + ximenic acid [endoplasmic reticulum]
   Genes: ACSBG1

688. (No3)
   0.00023148 prot_O95573 [extracellular] + pmet_HMR_2980 [endoplasmic reticulum] → ATP [endoplasmic reticulum] + CoA [endoplasmic reticulum] + ximenic acid [endoplasmic reticulum]
   Genes: ACSL3

689. (No4)
   0.00023148 prot_Q5FVE4 [extracellular] + pmet_HMR_2980 [endoplasmic reticulum] → ATP [endoplasmic reticulum] + CoA [endoplasmic reticulum] + ximenic acid [endoplasmic reticulum]
   Genes: ACSBG2

690. (No5)
   0.00023148 prot_O14975 [extracellular] + pmet_HMR_2980 [endoplasmic reticulum] → ATP [endoplasmic reticulum] + CoA [endoplasmic reticulum] + ximenic acid [endoplasmic reticulum]
   Genes: SLC27A2

691. (No6)
   0.00023148 prot_P33121 [extracellular] + pmet_HMR_2980 [endoplasmic reticulum] → ATP [endoplasmic reticulum] + CoA [endoplasmic reticulum] + ximenic acid [endoplasmic reticulum]
   Genes: ACSL1

692. (No7)
   0.00023148 prot_Q9UKU0 [extracellular] + pmet_HMR_2980 [endoplasmic reticulum] → ATP [endoplasmic reticulum] + CoA [endoplasmic reticulum] + ximenic acid [endoplasmic reticulum]
   Genes: ACSL6

693. (No8)
   0.00023148 prot_Q9ULC5 [extracellular] + pmet_HMR_2980 [endoplasmic reticulum] → ATP [endoplasmic reticulum] + CoA [endoplasmic reticulum] + ximenic acid [endoplasmic reticulum]
   Genes: ACSL5

694. (No9)
   0.00023148 prot_A0A087WXM9 [extracellular] + pmet_HMR_2980 [endoplasmic reticulum] → ATP [endoplasmic reticulum] + CoA [endoplasmic reticulum] + ximenic acid [endoplasmic reticulum]
   Genes: MEIKIN

695. (arm)
   AMP + linolenoyl-CoA + PPi → pmet_HMR_2981  (endoplasmic reticulum)
   Genes: ACSL4 or ACSBG1 or ACSL3 or ACSBG2 or SLC27A2 or ACSL1 or ACSL6 or ACSL5 or MEIKIN

696. (No1)
   0.00023148 prot_O60488 [extracellular] + pmet_HMR_2981 [endoplasmic reticulum] → ATP [endoplasmic reticulum] + CoA [endoplasmic reticulum] + linolenate [endoplasmic reticulum]
   Genes: ACSL4

697. (reversible) (arm)
   ATP + CoA + linolenate → pmet_HMR_2981_REV  (endoplasmic reticulum)
   Genes: ACSL4 or ACSBG1 or ACSL3 or ACSBG2 or SLC27A2 or ACSL1 or ACSL6 or ACSL5 or MEIKIN

698. (reversible) (No1)
   0.0095785 prot_O60488 [extracellular] + pmet_HMR_2981_REV [endoplasmic reticulum] → AMP [endoplasmic reticulum] + linolenoyl-CoA [endoplasmic reticulum] + PPi [endoplasmic reticulum]
   Genes: ACSL4

699. (reversible) (No2)
   0.0095785 prot_Q96GR2 [extracellular] + pmet_HMR_2981_REV [endoplasmic reticulum] → AMP [endoplasmic reticulum] + linolenoyl-CoA [endoplasmic reticulum] + PPi [endoplasmic reticulum]
   Genes: ACSBG1

700. (reversible) (No3)
   0.0095785 prot_O95573 [extracellular] + pmet_HMR_2981_REV [endoplasmic reticulum] → AMP [endoplasmic reticulum] + linolenoyl-CoA [endoplasmic reticulum] + PPi [endoplasmic reticulum]
   Genes: ACSL3

701. (reversible) (No4)
   0.0095785 prot_Q5FVE4 [extracellular] + pmet_HMR_2981_REV [endoplasmic reticulum] → AMP [endoplasmic reticulum] + linolenoyl-CoA [endoplasmic reticulum] + PPi [endoplasmic reticulum]
   Genes: ACSBG2

702. (reversible) (No5)
   0.0095785 prot_O14975 [extracellular] + pmet_HMR_2981_REV [endoplasmic reticulum] → AMP [endoplasmic reticulum] + linolenoyl-CoA [endoplasmic reticulum] + PPi [endoplasmic reticulum]
   Genes: SLC27A2

703. (reversible) (No6)
   0.0095785 prot_P33121 [extracellular] + pmet_HMR_2981_REV [endoplasmic reticulum] → AMP [endoplasmic reticulum] + linolenoyl-CoA [endoplasmic reticulum] + PPi [endoplasmic reticulum]
   Genes: ACSL1

704. (reversible) (No7)
   0.0095785 prot_Q9UKU0 [extracellular] + pmet_HMR_2981_REV [endoplasmic reticulum] → AMP [endoplasmic reticulum] + linolenoyl-CoA [endoplasmic reticulum] + PPi [endoplasmic reticulum]
   Genes: ACSL6

705. (reversible) (No8)
   0.0095785 prot_Q9ULC5 [extracellular] + pmet_HMR_2981_REV [endoplasmic reticulum] → AMP [endoplasmic reticulum] + linolenoyl-CoA [endoplasmic reticulum] + PPi [endoplasmic reticulum]
   Genes: ACSL5

706. (reversible) (No9)
   0.0095785 prot_A0A087WXM9 [extracellular] + pmet_HMR_2981_REV [endoplasmic reticulum] → AMP [endoplasmic reticulum] + linolenoyl-CoA [endoplasmic reticulum] + PPi [endoplasmic reticulum]
   Genes: MEIKIN

707. (No2)
   0.00023148 prot_Q96GR2 [extracellular] + pmet_HMR_2981 [endoplasmic reticulum] → ATP [endoplasmic reticulum] + CoA [endoplasmic reticulum] + linolenate [endoplasmic reticulum]
   Genes: ACSBG1

708. (No3)
   0.00023148 prot_O95573 [extracellular] + pmet_HMR_2981 [endoplasmic reticulum] → ATP [endoplasmic reticulum] + CoA [endoplasmic reticulum] + linolenate [endoplasmic reticulum]
   Genes: ACSL3

709. (No4)
   0.00023148 prot_Q5FVE4 [extracellular] + pmet_HMR_2981 [endoplasmic reticulum] → ATP [endoplasmic reticulum] + CoA [endoplasmic reticulum] + linolenate [endoplasmic reticulum]
   Genes: ACSBG2

710. (No5)
   0.00023148 prot_O14975 [extracellular] + pmet_HMR_2981 [endoplasmic reticulum] → ATP [endoplasmic reticulum] + CoA [endoplasmic reticulum] + linolenate [endoplasmic reticulum]
   Genes: SLC27A2

711. (No6)
   0.00023148 prot_P33121 [extracellular] + pmet_HMR_2981 [endoplasmic reticulum] → ATP [endoplasmic reticulum] + CoA [endoplasmic reticulum] + linolenate [endoplasmic reticulum]
   Genes: ACSL1

712. (No7)
   0.00023148 prot_Q9UKU0 [extracellular] + pmet_HMR_2981 [endoplasmic reticulum] → ATP [endoplasmic reticulum] + CoA [endoplasmic reticulum] + linolenate [endoplasmic reticulum]
   Genes: ACSL6

713. (No8)
   0.00023148 prot_Q9ULC5 [extracellular] + pmet_HMR_2981 [endoplasmic reticulum] → ATP [endoplasmic reticulum] + CoA [endoplasmic reticulum] + linolenate [endoplasmic reticulum]
   Genes: ACSL5

714. (No9)
   0.00023148 prot_A0A087WXM9 [extracellular] + pmet_HMR_2981 [endoplasmic reticulum] → ATP [endoplasmic reticulum] + CoA [endoplasmic reticulum] + linolenate [endoplasmic reticulum]
   Genes: MEIKIN

715. (arm)
   (6Z,9Z,12Z,15Z)-octadecatetraenoyl-CoA + AMP + PPi → pmet_HMR_2982  (endoplasmic reticulum)
   Genes: ACSL4 or ACSBG1 or ACSL3 or ACSBG2 or SLC27A2 or ACSL1 or ACSL6 or ACSL5 or MEIKIN

716. (No1)
   0.00023148 prot_O60488 [extracellular] + pmet_HMR_2982 [endoplasmic reticulum] → ATP [endoplasmic reticulum] + CoA [endoplasmic reticulum] + stearidonic acid [endoplasmic reticulum]
   Genes: ACSL4

717. (reversible) (arm)
   ATP + CoA + stearidonic acid → pmet_HMR_2982_REV  (endoplasmic reticulum)
   Genes: ACSL4 or ACSBG1 or ACSL3 or ACSBG2 or SLC27A2 or ACSL1 or ACSL6 or ACSL5 or MEIKIN

718. (reversible) (No1)
   0.0095785 prot_O60488 [extracellular] + pmet_HMR_2982_REV [endoplasmic reticulum] → (6Z,9Z,12Z,15Z)-octadecatetraenoyl-CoA [endoplasmic reticulum] + AMP [endoplasmic reticulum] + PPi [endoplasmic reticulum]
   Genes: ACSL4

719. (reversible) (No2)
   0.0095785 prot_Q96GR2 [extracellular] + pmet_HMR_2982_REV [endoplasmic reticulum] → (6Z,9Z,12Z,15Z)-octadecatetraenoyl-CoA [endoplasmic reticulum] + AMP [endoplasmic reticulum] + PPi [endoplasmic reticulum]
   Genes: ACSBG1

720. (reversible) (No3)
   0.0095785 prot_O95573 [extracellular] + pmet_HMR_2982_REV [endoplasmic reticulum] → (6Z,9Z,12Z,15Z)-octadecatetraenoyl-CoA [endoplasmic reticulum] + AMP [endoplasmic reticulum] + PPi [endoplasmic reticulum]
   Genes: ACSL3

721. (reversible) (No4)
   0.0095785 prot_Q5FVE4 [extracellular] + pmet_HMR_2982_REV [endoplasmic reticulum] → (6Z,9Z,12Z,15Z)-octadecatetraenoyl-CoA [endoplasmic reticulum] + AMP [endoplasmic reticulum] + PPi [endoplasmic reticulum]
   Genes: ACSBG2

722. (reversible) (No5)
   0.0095785 prot_O14975 [extracellular] + pmet_HMR_2982_REV [endoplasmic reticulum] → (6Z,9Z,12Z,15Z)-octadecatetraenoyl-CoA [endoplasmic reticulum] + AMP [endoplasmic reticulum] + PPi [endoplasmic reticulum]
   Genes: SLC27A2

723. (reversible) (No6)
   0.0095785 prot_P33121 [extracellular] + pmet_HMR_2982_REV [endoplasmic reticulum] → (6Z,9Z,12Z,15Z)-octadecatetraenoyl-CoA [endoplasmic reticulum] + AMP [endoplasmic reticulum] + PPi [endoplasmic reticulum]
   Genes: ACSL1

724. (reversible) (No7)
   0.0095785 prot_Q9UKU0 [extracellular] + pmet_HMR_2982_REV [endoplasmic reticulum] → (6Z,9Z,12Z,15Z)-octadecatetraenoyl-CoA [endoplasmic reticulum] + AMP [endoplasmic reticulum] + PPi [endoplasmic reticulum]
   Genes: ACSL6

725. (reversible) (No8)
   0.0095785 prot_Q9ULC5 [extracellular] + pmet_HMR_2982_REV [endoplasmic reticulum] → (6Z,9Z,12Z,15Z)-octadecatetraenoyl-CoA [endoplasmic reticulum] + AMP [endoplasmic reticulum] + PPi [endoplasmic reticulum]
   Genes: ACSL5

726. (reversible) (No9)
   0.0095785 prot_A0A087WXM9 [extracellular] + pmet_HMR_2982_REV [endoplasmic reticulum] → (6Z,9Z,12Z,15Z)-octadecatetraenoyl-CoA [endoplasmic reticulum] + AMP [endoplasmic reticulum] + PPi [endoplasmic reticulum]
   Genes: MEIKIN

727. (No2)
   0.00023148 prot_Q96GR2 [extracellular] + pmet_HMR_2982 [endoplasmic reticulum] → ATP [endoplasmic reticulum] + CoA [endoplasmic reticulum] + stearidonic acid [endoplasmic reticulum]
   Genes: ACSBG1

728. (No3)
   0.00023148 prot_O95573 [extracellular] + pmet_HMR_2982 [endoplasmic reticulum] → ATP [endoplasmic reticulum] + CoA [endoplasmic reticulum] + stearidonic acid [endoplasmic reticulum]
   Genes: ACSL3

729. (No4)
   0.00023148 prot_Q5FVE4 [extracellular] + pmet_HMR_2982 [endoplasmic reticulum] → ATP [endoplasmic reticulum] + CoA [endoplasmic reticulum] + stearidonic acid [endoplasmic reticulum]
   Genes: ACSBG2

730. (No5)
   0.00023148 prot_O14975 [extracellular] + pmet_HMR_2982 [endoplasmic reticulum] → ATP [endoplasmic reticulum] + CoA [endoplasmic reticulum] + stearidonic acid [endoplasmic reticulum]
   Genes: SLC27A2

731. (No6)
   0.00023148 prot_P33121 [extracellular] + pmet_HMR_2982 [endoplasmic reticulum] → ATP [endoplasmic reticulum] + CoA [endoplasmic reticulum] + stearidonic acid [endoplasmic reticulum]
   Genes: ACSL1

732. (No7)
   0.00023148 prot_Q9UKU0 [extracellular] + pmet_HMR_2982 [endoplasmic reticulum] → ATP [endoplasmic reticulum] + CoA [endoplasmic reticulum] + stearidonic acid [endoplasmic reticulum]
   Genes: ACSL6

733. (No8)
   0.00023148 prot_Q9ULC5 [extracellular] + pmet_HMR_2982 [endoplasmic reticulum] → ATP [endoplasmic reticulum] + CoA [endoplasmic reticulum] + stearidonic acid [endoplasmic reticulum]
   Genes: ACSL5

734. (No9)
   0.00023148 prot_A0A087WXM9 [extracellular] + pmet_HMR_2982 [endoplasmic reticulum] → ATP [endoplasmic reticulum] + CoA [endoplasmic reticulum] + stearidonic acid [endoplasmic reticulum]
   Genes: MEIKIN

735. (arm)
   (8Z,11Z,14Z,17Z)-eicosatetraenoyl-CoA + AMP + PPi → pmet_HMR_2983  (endoplasmic reticulum)
   Genes: ACSL4 or ACSBG1 or ACSL3 or ACSBG2 or SLC27A2 or ACSL1 or ACSL6 or ACSL5 or MEIKIN

736. (No1)
   0.00023148 prot_O60488 [extracellular] + pmet_HMR_2983 [endoplasmic reticulum] → ATP [endoplasmic reticulum] + CoA [endoplasmic reticulum] + omega-3-arachidonic acid [endoplasmic reticulum]
   Genes: ACSL4

737. (reversible) (arm)
   ATP + CoA + omega-3-arachidonic acid → pmet_HMR_2983_REV  (endoplasmic reticulum)
   Genes: ACSL4 or ACSBG1 or ACSL3 or ACSBG2 or SLC27A2 or ACSL1 or ACSL6 or ACSL5 or MEIKIN

738. (reversible) (No1)
   0.0095785 prot_O60488 [extracellular] + pmet_HMR_2983_REV [endoplasmic reticulum] → (8Z,11Z,14Z,17Z)-eicosatetraenoyl-CoA [endoplasmic reticulum] + AMP [endoplasmic reticulum] + PPi [endoplasmic reticulum]
   Genes: ACSL4

739. (reversible) (No2)
   0.0095785 prot_Q96GR2 [extracellular] + pmet_HMR_2983_REV [endoplasmic reticulum] → (8Z,11Z,14Z,17Z)-eicosatetraenoyl-CoA [endoplasmic reticulum] + AMP [endoplasmic reticulum] + PPi [endoplasmic reticulum]
   Genes: ACSBG1

740. (reversible) (No3)
   0.0095785 prot_O95573 [extracellular] + pmet_HMR_2983_REV [endoplasmic reticulum] → (8Z,11Z,14Z,17Z)-eicosatetraenoyl-CoA [endoplasmic reticulum] + AMP [endoplasmic reticulum] + PPi [endoplasmic reticulum]
   Genes: ACSL3

741. (reversible) (No4)
   0.0095785 prot_Q5FVE4 [extracellular] + pmet_HMR_2983_REV [endoplasmic reticulum] → (8Z,11Z,14Z,17Z)-eicosatetraenoyl-CoA [endoplasmic reticulum] + AMP [endoplasmic reticulum] + PPi [endoplasmic reticulum]
   Genes: ACSBG2

742. (reversible) (No5)
   0.0095785 prot_O14975 [extracellular] + pmet_HMR_2983_REV [endoplasmic reticulum] → (8Z,11Z,14Z,17Z)-eicosatetraenoyl-CoA [endoplasmic reticulum] + AMP [endoplasmic reticulum] + PPi [endoplasmic reticulum]
   Genes: SLC27A2

743. (reversible) (No6)
   0.0095785 prot_P33121 [extracellular] + pmet_HMR_2983_REV [endoplasmic reticulum] → (8Z,11Z,14Z,17Z)-eicosatetraenoyl-CoA [endoplasmic reticulum] + AMP [endoplasmic reticulum] + PPi [endoplasmic reticulum]
   Genes: ACSL1

744. (reversible) (No7)
   0.0095785 prot_Q9UKU0 [extracellular] + pmet_HMR_2983_REV [endoplasmic reticulum] → (8Z,11Z,14Z,17Z)-eicosatetraenoyl-CoA [endoplasmic reticulum] + AMP [endoplasmic reticulum] + PPi [endoplasmic reticulum]
   Genes: ACSL6

745. (reversible) (No8)
   0.0095785 prot_Q9ULC5 [extracellular] + pmet_HMR_2983_REV [endoplasmic reticulum] → (8Z,11Z,14Z,17Z)-eicosatetraenoyl-CoA [endoplasmic reticulum] + AMP [endoplasmic reticulum] + PPi [endoplasmic reticulum]
   Genes: ACSL5

746. (reversible) (No9)
   0.0095785 prot_A0A087WXM9 [extracellular] + pmet_HMR_2983_REV [endoplasmic reticulum] → (8Z,11Z,14Z,17Z)-eicosatetraenoyl-CoA [endoplasmic reticulum] + AMP [endoplasmic reticulum] + PPi [endoplasmic reticulum]
   Genes: MEIKIN

747. (No2)
   0.00023148 prot_Q96GR2 [extracellular] + pmet_HMR_2983 [endoplasmic reticulum] → ATP [endoplasmic reticulum] + CoA [endoplasmic reticulum] + omega-3-arachidonic acid [endoplasmic reticulum]
   Genes: ACSBG1

748. (No3)
   0.00023148 prot_O95573 [extracellular] + pmet_HMR_2983 [endoplasmic reticulum] → ATP [endoplasmic reticulum] + CoA [endoplasmic reticulum] + omega-3-arachidonic acid [endoplasmic reticulum]
   Genes: ACSL3

749. (No4)
   0.00023148 prot_Q5FVE4 [extracellular] + pmet_HMR_2983 [endoplasmic reticulum] → ATP [endoplasmic reticulum] + CoA [endoplasmic reticulum] + omega-3-arachidonic acid [endoplasmic reticulum]
   Genes: ACSBG2

750. (No5)
   0.00023148 prot_O14975 [extracellular] + pmet_HMR_2983 [endoplasmic reticulum] → ATP [endoplasmic reticulum] + CoA [endoplasmic reticulum] + omega-3-arachidonic acid [endoplasmic reticulum]
   Genes: SLC27A2

751. (No6)
   0.00023148 prot_P33121 [extracellular] + pmet_HMR_2983 [endoplasmic reticulum] → ATP [endoplasmic reticulum] + CoA [endoplasmic reticulum] + omega-3-arachidonic acid [endoplasmic reticulum]
   Genes: ACSL1

752. (No7)
   0.00023148 prot_Q9UKU0 [extracellular] + pmet_HMR_2983 [endoplasmic reticulum] → ATP [endoplasmic reticulum] + CoA [endoplasmic reticulum] + omega-3-arachidonic acid [endoplasmic reticulum]
   Genes: ACSL6

753. (No8)
   0.00023148 prot_Q9ULC5 [extracellular] + pmet_HMR_2983 [endoplasmic reticulum] → ATP [endoplasmic reticulum] + CoA [endoplasmic reticulum] + omega-3-arachidonic acid [endoplasmic reticulum]
   Genes: ACSL5

754. (No9)
   0.00023148 prot_A0A087WXM9 [extracellular] + pmet_HMR_2983 [endoplasmic reticulum] → ATP [endoplasmic reticulum] + CoA [endoplasmic reticulum] + omega-3-arachidonic acid [endoplasmic reticulum]
   Genes: MEIKIN

755. (arm)
   (5Z,8Z,11Z,14Z,17Z)-eicosapentaenoyl-CoA + AMP + PPi → pmet_HMR_2984  (endoplasmic reticulum)
   Genes: ACSL4 or ACSBG1 or ACSL3 or ACSBG2 or SLC27A2 or ACSL1 or ACSL6 or ACSL5 or MEIKIN

756. (No1)
   0.00023148 prot_O60488 [extracellular] + pmet_HMR_2984 [endoplasmic reticulum] → ATP [endoplasmic reticulum] + CoA [endoplasmic reticulum] + EPA [endoplasmic reticulum]
   Genes: ACSL4

757. (reversible) (arm)
   ATP + CoA + EPA → pmet_HMR_2984_REV  (endoplasmic reticulum)
   Genes: ACSL4 or ACSBG1 or ACSL3 or ACSBG2 or SLC27A2 or ACSL1 or ACSL6 or ACSL5 or MEIKIN

758. (reversible) (No1)
   0.0095785 prot_O60488 [extracellular] + pmet_HMR_2984_REV [endoplasmic reticulum] → (5Z,8Z,11Z,14Z,17Z)-eicosapentaenoyl-CoA [endoplasmic reticulum] + AMP [endoplasmic reticulum] + PPi [endoplasmic reticulum]
   Genes: ACSL4

759. (reversible) (No2)
   0.0095785 prot_Q96GR2 [extracellular] + pmet_HMR_2984_REV [endoplasmic reticulum] → (5Z,8Z,11Z,14Z,17Z)-eicosapentaenoyl-CoA [endoplasmic reticulum] + AMP [endoplasmic reticulum] + PPi [endoplasmic reticulum]
   Genes: ACSBG1

760. (reversible) (No3)
   0.0095785 prot_O95573 [extracellular] + pmet_HMR_2984_REV [endoplasmic reticulum] → (5Z,8Z,11Z,14Z,17Z)-eicosapentaenoyl-CoA [endoplasmic reticulum] + AMP [endoplasmic reticulum] + PPi [endoplasmic reticulum]
   Genes: ACSL3

761. (reversible) (No4)
   0.0095785 prot_Q5FVE4 [extracellular] + pmet_HMR_2984_REV [endoplasmic reticulum] → (5Z,8Z,11Z,14Z,17Z)-eicosapentaenoyl-CoA [endoplasmic reticulum] + AMP [endoplasmic reticulum] + PPi [endoplasmic reticulum]
   Genes: ACSBG2

762. (reversible) (No5)
   0.0095785 prot_O14975 [extracellular] + pmet_HMR_2984_REV [endoplasmic reticulum] → (5Z,8Z,11Z,14Z,17Z)-eicosapentaenoyl-CoA [endoplasmic reticulum] + AMP [endoplasmic reticulum] + PPi [endoplasmic reticulum]
   Genes: SLC27A2

763. (reversible) (No6)
   0.0095785 prot_P33121 [extracellular] + pmet_HMR_2984_REV [endoplasmic reticulum] → (5Z,8Z,11Z,14Z,17Z)-eicosapentaenoyl-CoA [endoplasmic reticulum] + AMP [endoplasmic reticulum] + PPi [endoplasmic reticulum]
   Genes: ACSL1

764. (reversible) (No7)
   0.0095785 prot_Q9UKU0 [extracellular] + pmet_HMR_2984_REV [endoplasmic reticulum] → (5Z,8Z,11Z,14Z,17Z)-eicosapentaenoyl-CoA [endoplasmic reticulum] + AMP [endoplasmic reticulum] + PPi [endoplasmic reticulum]
   Genes: ACSL6

765. (reversible) (No8)
   0.0095785 prot_Q9ULC5 [extracellular] + pmet_HMR_2984_REV [endoplasmic reticulum] → (5Z,8Z,11Z,14Z,17Z)-eicosapentaenoyl-CoA [endoplasmic reticulum] + AMP [endoplasmic reticulum] + PPi [endoplasmic reticulum]
   Genes: ACSL5

766. (reversible) (No9)
   0.0095785 prot_A0A087WXM9 [extracellular] + pmet_HMR_2984_REV [endoplasmic reticulum] → (5Z,8Z,11Z,14Z,17Z)-eicosapentaenoyl-CoA [endoplasmic reticulum] + AMP [endoplasmic reticulum] + PPi [endoplasmic reticulum]
   Genes: MEIKIN

767. (No2)
   0.00023148 prot_Q96GR2 [extracellular] + pmet_HMR_2984 [endoplasmic reticulum] → ATP [endoplasmic reticulum] + CoA [endoplasmic reticulum] + EPA [endoplasmic reticulum]
   Genes: ACSBG1

768. (No3)
   0.00023148 prot_O95573 [extracellular] + pmet_HMR_2984 [endoplasmic reticulum] → ATP [endoplasmic reticulum] + CoA [endoplasmic reticulum] + EPA [endoplasmic reticulum]
   Genes: ACSL3

769. (No4)
   0.00023148 prot_Q5FVE4 [extracellular] + pmet_HMR_2984 [endoplasmic reticulum] → ATP [endoplasmic reticulum] + CoA [endoplasmic reticulum] + EPA [endoplasmic reticulum]
   Genes: ACSBG2

770. (No5)
   0.00023148 prot_O14975 [extracellular] + pmet_HMR_2984 [endoplasmic reticulum] → ATP [endoplasmic reticulum] + CoA [endoplasmic reticulum] + EPA [endoplasmic reticulum]
   Genes: SLC27A2

771. (No6)
   0.00023148 prot_P33121 [extracellular] + pmet_HMR_2984 [endoplasmic reticulum] → ATP [endoplasmic reticulum] + CoA [endoplasmic reticulum] + EPA [endoplasmic reticulum]
   Genes: ACSL1

772. (No7)
   0.00023148 prot_Q9UKU0 [extracellular] + pmet_HMR_2984 [endoplasmic reticulum] → ATP [endoplasmic reticulum] + CoA [endoplasmic reticulum] + EPA [endoplasmic reticulum]
   Genes: ACSL6

773. (No8)
   0.00023148 prot_Q9ULC5 [extracellular] + pmet_HMR_2984 [endoplasmic reticulum] → ATP [endoplasmic reticulum] + CoA [endoplasmic reticulum] + EPA [endoplasmic reticulum]
   Genes: ACSL5

774. (No9)
   0.00023148 prot_A0A087WXM9 [extracellular] + pmet_HMR_2984 [endoplasmic reticulum] → ATP [endoplasmic reticulum] + CoA [endoplasmic reticulum] + EPA [endoplasmic reticulum]
   Genes: MEIKIN

775. (arm)
   (7Z,10Z,13Z,16Z,19Z)-docosapentaenoyl-CoA + AMP + PPi → pmet_HMR_2985  (endoplasmic reticulum)
   Genes: ACSL4 or ACSBG1 or ACSL3 or ACSBG2 or SLC27A2 or ACSL1 or ACSL6 or ACSL5 or MEIKIN

776. (No1)
   0.00023148 prot_O60488 [extracellular] + pmet_HMR_2985 [endoplasmic reticulum] → ATP [endoplasmic reticulum] + CoA [endoplasmic reticulum] + DPA [endoplasmic reticulum]
   Genes: ACSL4

777. (reversible) (arm)
   ATP + CoA + DPA → pmet_HMR_2985_REV  (endoplasmic reticulum)
   Genes: ACSL4 or ACSBG1 or ACSL3 or ACSBG2 or SLC27A2 or ACSL1 or ACSL6 or ACSL5 or MEIKIN

778. (reversible) (No1)
   0.0095785 prot_O60488 [extracellular] + pmet_HMR_2985_REV [endoplasmic reticulum] → (7Z,10Z,13Z,16Z,19Z)-docosapentaenoyl-CoA [endoplasmic reticulum] + AMP [endoplasmic reticulum] + PPi [endoplasmic reticulum]
   Genes: ACSL4

779. (reversible) (No2)
   0.0095785 prot_Q96GR2 [extracellular] + pmet_HMR_2985_REV [endoplasmic reticulum] → (7Z,10Z,13Z,16Z,19Z)-docosapentaenoyl-CoA [endoplasmic reticulum] + AMP [endoplasmic reticulum] + PPi [endoplasmic reticulum]
   Genes: ACSBG1

780. (reversible) (No3)
   0.0095785 prot_O95573 [extracellular] + pmet_HMR_2985_REV [endoplasmic reticulum] → (7Z,10Z,13Z,16Z,19Z)-docosapentaenoyl-CoA [endoplasmic reticulum] + AMP [endoplasmic reticulum] + PPi [endoplasmic reticulum]
   Genes: ACSL3

781. (reversible) (No4)
   0.0095785 prot_Q5FVE4 [extracellular] + pmet_HMR_2985_REV [endoplasmic reticulum] → (7Z,10Z,13Z,16Z,19Z)-docosapentaenoyl-CoA [endoplasmic reticulum] + AMP [endoplasmic reticulum] + PPi [endoplasmic reticulum]
   Genes: ACSBG2

782. (reversible) (No5)
   0.0095785 prot_O14975 [extracellular] + pmet_HMR_2985_REV [endoplasmic reticulum] → (7Z,10Z,13Z,16Z,19Z)-docosapentaenoyl-CoA [endoplasmic reticulum] + AMP [endoplasmic reticulum] + PPi [endoplasmic reticulum]
   Genes: SLC27A2

783. (reversible) (No6)
   0.0095785 prot_P33121 [extracellular] + pmet_HMR_2985_REV [endoplasmic reticulum] → (7Z,10Z,13Z,16Z,19Z)-docosapentaenoyl-CoA [endoplasmic reticulum] + AMP [endoplasmic reticulum] + PPi [endoplasmic reticulum]
   Genes: ACSL1

784. (reversible) (No7)
   0.0095785 prot_Q9UKU0 [extracellular] + pmet_HMR_2985_REV [endoplasmic reticulum] → (7Z,10Z,13Z,16Z,19Z)-docosapentaenoyl-CoA [endoplasmic reticulum] + AMP [endoplasmic reticulum] + PPi [endoplasmic reticulum]
   Genes: ACSL6

785. (reversible) (No8)
   0.0095785 prot_Q9ULC5 [extracellular] + pmet_HMR_2985_REV [endoplasmic reticulum] → (7Z,10Z,13Z,16Z,19Z)-docosapentaenoyl-CoA [endoplasmic reticulum] + AMP [endoplasmic reticulum] + PPi [endoplasmic reticulum]
   Genes: ACSL5

786. (reversible) (No9)
   0.0095785 prot_A0A087WXM9 [extracellular] + pmet_HMR_2985_REV [endoplasmic reticulum] → (7Z,10Z,13Z,16Z,19Z)-docosapentaenoyl-CoA [endoplasmic reticulum] + AMP [endoplasmic reticulum] + PPi [endoplasmic reticulum]
   Genes: MEIKIN

787. (No2)
   0.00023148 prot_Q96GR2 [extracellular] + pmet_HMR_2985 [endoplasmic reticulum] → ATP [endoplasmic reticulum] + CoA [endoplasmic reticulum] + DPA [endoplasmic reticulum]
   Genes: ACSBG1

788. (No3)
   0.00023148 prot_O95573 [extracellular] + pmet_HMR_2985 [endoplasmic reticulum] → ATP [endoplasmic reticulum] + CoA [endoplasmic reticulum] + DPA [endoplasmic reticulum]
   Genes: ACSL3

789. (No4)
   0.00023148 prot_Q5FVE4 [extracellular] + pmet_HMR_2985 [endoplasmic reticulum] → ATP [endoplasmic reticulum] + CoA [endoplasmic reticulum] + DPA [endoplasmic reticulum]
   Genes: ACSBG2

790. (No5)
   0.00023148 prot_O14975 [extracellular] + pmet_HMR_2985 [endoplasmic reticulum] → ATP [endoplasmic reticulum] + CoA [endoplasmic reticulum] + DPA [endoplasmic reticulum]
   Genes: SLC27A2

791. (No6)
   0.00023148 prot_P33121 [extracellular] + pmet_HMR_2985 [endoplasmic reticulum] → ATP [endoplasmic reticulum] + CoA [endoplasmic reticulum] + DPA [endoplasmic reticulum]
   Genes: ACSL1

792. (No7)
   0.00023148 prot_Q9UKU0 [extracellular] + pmet_HMR_2985 [endoplasmic reticulum] → ATP [endoplasmic reticulum] + CoA [endoplasmic reticulum] + DPA [endoplasmic reticulum]
   Genes: ACSL6

793. (No8)
   0.00023148 prot_Q9ULC5 [extracellular] + pmet_HMR_2985 [endoplasmic reticulum] → ATP [endoplasmic reticulum] + CoA [endoplasmic reticulum] + DPA [endoplasmic reticulum]
   Genes: ACSL5

794. (No9)
   0.00023148 prot_A0A087WXM9 [extracellular] + pmet_HMR_2985 [endoplasmic reticulum] → ATP [endoplasmic reticulum] + CoA [endoplasmic reticulum] + DPA [endoplasmic reticulum]
   Genes: MEIKIN

Subsystem: Fatty acid activation (endoplasmic reticular)